Biosynthesis of unsaturated fatty acids in an organism or community that the file does not name
Subsystem of 1496.6009.PATRIC.KEGGprot.bhi (csbl/cdifficile_diet_interactions), a genome-scale metabolic model of an organism or community that the file does not name. It holds 11 reactions and 5 genes.
The model file names no subsystems; reactions are grouped by the subsystem or pathway that their identifiers have in BiGG, VMH, KEGG or MetaCyc, so a group may be only a fragment of its pathway.
The model names genes by KEGG entries, such as cdf:CD630_25770. These are probably homologs, not this organism's own genes.

reaction | equation | compartment | EC | gene rule | PMID
rxn07573 | 3-Oxostearoyl-CoA + NADPH + H+ <=> 3-Hydroxystearoyl-CoA + NADP | cytosol | 1.1.1.- | cdf:CD630_25770 or bhy:BHWA1_00910 or dwd:DSCW_59070 or cdf:CD630_11820 | -
rxn11714 | (5Z,8Z,11Z,14Z,17Z)-Icosapentaenoyl-CoA + H2O => Eicosapentaenoic acid + CoA + H+ | cytosol | 3.1.2.2 | rst:ATY39_10555 | -
rxn11717 | 8,11,14-Icosatrienoyl-CoA + H2O => 8,11,14-Icosatrienoate + CoA + H+ | cytosol | 3.1.2.2 | rst:ATY39_10555 | -
Arachidoyl-Coa Hydrolase | Icosanoyl-CoA + H2O => Arachidic acid + CoA + H+ | cytosol | 3.1.2.2 | rst:ATY39_10555 | -
Oleoyl-CoA hydrolase | Oleoyl-CoA + H2O => Oleate + CoA + H+ | cytosol | 3.1.2.-, 3.1.2.2 | rst:ATY39_10555 | -
rxn11713 | alpha-Linolenoyl-CoA + H2O => Linolenate + CoA + H+ | cytosol | 3.1.2.2 | rst:ATY39_10555 | -
Stearoyl-CoA hydrolase | strcoa + H2O => ocdca + CoA + H+ | cytosol | 3.1.2.2 | rst:ATY39_10555 | -
rxn11715 | (4Z,7Z,10Z,13Z,16Z,19Z)-Docosahexaenoyl-CoA + H2O => Docosahexaenoic acid + CoA + H+ | cytosol | 3.1.2.2 | rst:ATY39_10555 | -
LINOLEOYL-RXN | Linoleoyl-CoA + H2O => Linoleate + CoA + H+ | cytosol | 3.1.2.-, 3.1.2.2 | rst:ATY39_10555 | -
rxn11716 | gamma-Linolenoyl-CoA + H2O => Gamolenic acid + CoA + H+ | cytosol | 3.1.2.2 | rst:ATY39_10555 | -
R08183 | Arachidonyl-CoA + H2O => Arachidonate + CoA + H+ | cytosol | 3.1.2.2 | rst:ATY39_10555 | -

Genes: cdf:CD630_25770, bhy:BHWA1_00910, dwd:DSCW_59070, cdf:CD630_11820, rst:ATY39_10555